AGORA2 Staphylococcus epidermidis VCU128: Phenylalanine metabolism
Organism: Staphylococcus epidermidis VCU128
12 reactions and 14 genes.

1. 3-deoxy-D-arabino-heptulosonate 7-phosphate synthetase, EC 4.1.2.15
   D-Erythrose 4-phosphate + H2O + Phosphoenolpyruvate → 2-Dehydro-3-deoxy-D-arabino-heptonate 7-phosphate + phosphate  (cytosol)
   Genes: SEVCU128_RS08530 and unknown genes
   MetaNetX MNXR1486

2. 3-dehydroquinate synthase, EC 4.2.3.4
   2-Dehydro-3-deoxy-D-arabino-heptonate 7-phosphate → 3-Dehydroquinate + phosphate  (cytosol)
   Genes: SEVCU128_RS10845 or WP_002487007.1
   MetaNetX MNXR1594

3. 3-dehydroquinate dehydratase, irreversible, EC 4.2.1.10
   3-Dehydroquinate → 3-Dehydroshikimate + H2O  (cytosol)
   Genes: SEVCU128_RS01095
   MetaNetX MNXR55233

4. shikimate dehydrogenase, EC 1.1.1.25
   3-Dehydroshikimate + H+ + NADPH ⇌ NADP+ + Shikimate  (cytosol)
   Genes: SEVCU128_RS06390 or WP_002490286.1
   MetaNetX MNXR55917

5. shikimate kinase, EC 2.7.1.71
   ATP + Shikimate → ADP + H+ + Shikimate 5-phosphate  (cytosol)
   Genes: 904344.3.248_1.peg
   MetaNetX MNXR4842

6. 3-phosphoshikimate 1-carboxyvinyltransferase, EC 2.5.1.19
   Phosphoenolpyruvate + Shikimate 5-phosphate ⇌ 5-O-(1-Carboxyvinyl)-3-phosphoshikimate + phosphate  (cytosol)
   Genes: 904344.3.181.peg
   MetaNetX MNXR4464

7. chorismate synthase, EC 4.2.3.5
   5-O-(1-Carboxyvinyl)-3-phosphoshikimate → chorismate + phosphate  (cytosol)
   Genes: 904344.3.183_9.peg
   MetaNetX MNXR1160

8. chorismate mutase, EC 5.4.99.5
   chorismate → Prephenate  (cytosol)
   Genes: 904344.3.625_10.peg
   MetaNetX MNXR1159

9. L-arogenate:2-oxoglutarate aminotransferase, EC 2.6.1.57
   L-Arogenate + Oxaloacetate ⇌ L-aspartate + Prephenate  (cytosol)
   Genes: 904344.3.1713_21.peg or 904344.3.2284_17.peg
   MetaNetX MNXR8691

10. prephenate dehydratase, EC 4.2.1.51
   H+ + Prephenate → CO2 + H2O + keto-phenylpyruvate  (cytosol)
   Genes: 904344.3.1141_13.peg
   MetaNetX MNXR4404

11. D-Phenylalanine:2-oxoglutarate aminotransferase
   2-Oxoglutarate + D-Phenylalanine ⇌ D-Glutamate + keto-phenylpyruvate  (cytosol)
   Genes: WP_002474955.1

12. Phenylalanine Transaminase, EC 2.6.1.1, 2.6.1.42, 2.6.1.5, 2.6.1.57, 2.6.1.58, 2.6.1.9
   2-Oxoglutarate + L-phenylalanine ⇌ L-glutamate + keto-phenylpyruvate  (cytosol)
   Genes: 904344.3.1713_21.peg or 904344.3.2284_17.peg
   Rhea 25155; KEGG R00694; MetaNetX MNXR102631